One subsystem of Lactobacillus brevis (jmcamza/biotech-strains-gems), a genome-scale metabolic model of Levilactobacillus brevis: 6 reactions and 3 genes.
The model file names no subsystems; reactions are grouped by the subsystem or pathway that their identifiers have in BiGG, VMH, KEGG or MetaCyc, so a group may be only a fragment of its pathway.

- H2O + 2-Hydroxyhepta-2-4-dienedioate => 4-Hydroxy-2-ketopimelate in the cytosol. 2hh24dd hydratase, encoded by DQN51_RS11870.
- 4-Hydroxy-2-ketopimelate => Pyruvate + Succinic semialdehyde in the cytosol. 4h2kpi Lyase (EC 4.1.2.52), encoded by WP_065200993.1.
- H+ + NADH + O2 + 4-Hydroxyphenylacetate => H2O + NAD+ + 3-4-Dihydroxyphenylacetate in the cytosol. 4 hydroxyphenylacetate 3 monooxygenase nadh (EC 1.14.14.9), encoded by thiM.
- O2 + 3-4-Dihydroxyphenylacetate => H+ + 2-Hydroxy-5-carboxymethylmuconate-Semialdehyde in the cytosol. 3 4 dihydroxyphenylacetate 2 3 dioxygenase (EC 1.13.11.15), no gene assigned.
- H2O + NAD+ + 2-Hydroxy-5-carboxymethylmuconate-Semialdehyde => 2 H+ + NADH + 5-Carboxymethyl-2-hydroxymuconate in the cytosol. 4 carboxy 2 hydroxymuconate 6 semialdehyde dehydrogenase (EC 1.2.1.60), no gene assigned.
- 5-Carboxymethyl-2-hydroxymuconate => 5-Carboxy-2-oxohept-3-enedioate in the cytosol. 5 carboxymethyl 2 hydroxymuconate delta isomerase (EC 5.3.3.10), no gene assigned.

Genes: DQN51_RS11870, WP_065200993.1, thiM

Subsystem: 4 hydroxyphenylacetate catabolism